cob(II)yrinate a,c-diamide biosynthesis I (early cobalt insertion) in an organism or community that the file does not name
Subsystem of filtered-Reactions.tbl (DriesClose/Validation-PaRMMoSaHN), a genome-scale metabolic model of an organism or community that the file does not name. It holds 6 reactions and 5 genes.

1. S-Adenosyl-L-methionine:uroporphyrin-III C-methyltransferase (rxn02287_c0), EC 2.1.1.107
   2 S-Adenosyl-L-methionine + UroporphyrinogenIII <-> H+ + 2 S-Adenosyl-homocysteine + Precorrin 2  (cytosol)
   Genes: KMAKEL_00620

2. S-adenosyl-L-methionine:uroporphyrinogen-III C-methyltransferase (rxn05005_c0), EC 2.1.1.107
   S-Adenosyl-L-methionine + UroporphyrinogenIII <-> H+ + S-Adenosyl-homocysteine + Precorrin 1  (cytosol)
   Genes: KMAKEL_00620

3. S-adenosyl-L-methionine:precorrin-1 C-methyltransferase (rxn05006_c0), EC 2.1.1.107
   S-Adenosyl-L-methionine + Precorrin 1 <-> S-Adenosyl-homocysteine + Precorrin 2  (cytosol)
   Genes: KMAKEL_00620

4. S-adenosyl-L-methionine:cobalt-precorrin-5B (C1)-methyltransferase (rxn07587_c0), EC 2.1.1.195
   S-Adenosyl-L-methionine + Cobalt-precorrin 5B <-> S-Adenosyl-homocysteine + Cobalt-precorrin 6  (cytosol)
   Genes: KMAKEL_00745

5. Cobaltochelatase (rxn04045_c0), EC 4.99.1.3
   Precorrin 2 + Co2+ -> 3 H+ + Cobalt-precorrin 2  (cytosol)
   Genes: KMAKEL_03165 or KMAKEL_20630

6. cobyrinate:L-glutamine amido-ligase (ADP-forming) (rxn06979_c0), EC 6.3.5.11
   2 H2O + 2 ATP + 2 L-Glutamine + Cobyrinate -> 2 H+ + 2 ADP + 2 Phosphate + 2 L-Glutamate + Cob(II)yrinate diamide  (cytosol)
   Genes: KMAKEL_00720